One subsystem of 1263013.0 (lanl/friendlyNets), a genome-scale metabolic model of Firmicutes bacterium CAG:240: 17 reactions and 15 genes.
The model file names no subsystems; reactions are grouped by the subsystem or pathway that their identifiers have in BiGG, VMH, KEGG or MetaCyc, so a group may be only a fragment of its pathway.

1. ATP:L-aspartate 4-phosphotransferase, EC 2.7.2.4
   ATP + L-Aspartate ⇌ 4-Phospho-L-aspartate + ADP  (cytosol)
   Genes: CDB44150.1 or CDB44014.1 or CDB44015.1

2. L-Aspartate-4-semialdehyde:NADP+ oxidoreductase (phosphorylating), EC 1.2.1.11
   NADPH + H+ + 4-Phospho-L-aspartate → NADP + Phosphate + L-Aspartate4-semialdehyde  (cytosol)
   Genes: CDB44151.1

3. L-Homoserine:NAD+ oxidoreductase, EC 1.1.1.3
   L-Homoserine + NAD ⇌ NADH + H+ + L-Aspartate4-semialdehyde  (cytosol)
   Genes: CDB44149.1

4. L-Homoserine:NADP+ oxidoreductase, EC 1.1.1.3
   NADP + L-Homoserine ⇌ NADPH + H+ + L-Aspartate4-semialdehyde  (cytosol)
   Genes: CDB44149.1

5. Sarcosine:oxygen oxidoreductase (demethylating), EC 1.5.3.1
   Sarcosine + H2O + O2 → H2O2 + Formaldehyde + Glycine  (cytosol)
   Genes: CDB43524.1

6. 5,10-Methylenetetrahydrofolate:glycine hydroxymethyltransferase, EC 2.1.2.1
   5-10-Methylenetetrahydrofolate + H2O + Glycine ⇌ Tetrahydrofolate + L-Serine  (cytosol)
   Genes: CDB43082.1

7. L-serine ammonia-lyase, EC 4.2.1.13, 4.3.1.17, 4.3.1.19
   L-Serine → NH3 + Pyruvate  (cytosol)
   Genes: CDB43491.1

8. L-serine hydro-lyase (adding homocysteine; L-cystathionine-forming), EC 4.2.1.22
   L-Serine + Homocysteine → (2R)-2-azaniumyl-4-{[(2R)-2-azaniumyl-2-carboxylatoethyl]sulfanyl}butanoate + H2O  (cytosol)

9. CYSTAGLY-RXN
   H2O + (2R)-2-azaniumyl-4-{[(2R)-2-azaniumyl-2-carboxylatoethyl]sulfanyl}butanoate → NH3 + L-Cysteine + 2-Oxobutyrate  (cytosol)

10. L-threonine acetaldehyde-lyase (glycine-forming), EC 4.1.2.5
   L-Threonine ⇌ Glycine + Acetaldehyde  (cytosol)
   Genes: CDB42998.1

11. L-Allothreonine acetaldehyde-lyase, EC 4.1.2.48, 4.1.2.49, 4.1.2.5
   L-Allothreonine ⇌ Glycine + Acetaldehyde  (cytosol)
   Genes: CDB42998.1

12. O-phospho-L-serine phosphohydrolase, EC 3.1.3.3
   phosphoserine + H2O → Phosphate + L-Serine  (cytosol)
   Genes: CDB44520.1

13. O-phospho-L-homoserine phosphate-lyase (adding water;L-threonine-forming), EC 4.2.3.1, 4.2.99.2
   O-Phospho-L-homoserine + H2O → Phosphate + L-Threonine  (cytosol)
   Genes: CDB44406.1

14. L-threonine ammonia-lyase (2-oxobutanoate-forming), EC 4.3.1.19
   L-Threonine → 2-Oxobutyrate + NH3  (cytosol)
   Genes: CDB43491.1

15. 3-Phospho-D-glycerate:NAD+ 2-oxidoreductase, EC 1.1.1.95
   NAD + 3-Phosphoglycerate ⇌ 3-Phosphonooxypyruvate + NADH + H+  (cytosol)
   Genes: CDB44616.1 or CDB43925.1

16. 3-Phosphoserine:2-oxoglutarate aminotransferase, EC 2.6.1.52
   2-Oxoglutarate + phosphoserine ⇌ L-Glutamate + 3-Phosphonooxypyruvate  (cytosol)
   Genes: CDB44615.1

17. choline dehydrogenase, EC 1.1.1.1
   NAD + Choline ⇌ Betaine aldehyde + NADH + H+  (cytosol)
   Genes: CDB43914.1

Subsystem: Glycine, serine and threonine metabolism